UTI89 (AuReMe/MeneVal): tetrahydrofolate biosynthesis
Organism: an organism or community that the file does not name
3 reactions and 4 genes.

1. dihydrofolate reductase
   a 7,8-dihydrofolate + NADPH + H+ → a tetrahydrofolate + NADP+  (cytosol)
   Genes: (UTI89_C0054) or (UTI89_C1794)

2. 7,8-dihydropteroate synthase
   (7,8-dihydropterin-6-yl)methyl diphosphate + 4-aminobenzoate → 7,8-dihydropteroate + diphosphate  (cytosol)
   Genes: UTI89_C3609

3. bifunctional folylpolyglutamate synthase/dihydrofolate synthase
   L-glutamate + ATP + 7,8-dihydropteroate → H+ + 7,8-dihydrofolate monoglutamate + phosphate + ADP  (cytosol)
   Genes: UTI89_C2600